Folate Metabolism in an organism or community that the file does not name
Subsystem of Automatically generated model for Zebrafish-Full-dko - Zebrafish-Full-dko (SimonLammmm/ad-pd-retinoid), a genome-scale metabolic model of an organism or community that the file does not name. It holds 14 reactions.
The model file names no subsystems; reactions are grouped by the subsystem or pathway that their identifiers have in BiGG, VMH, KEGG or MetaCyc, so a group may be only a fragment of its pathway.

1. 5,10-methylenetetrahydrofolate:NAD+ oxidoreductase [mitochondria], EC 1.5.1.15
   NAD+ + 5,10-Methylenetetrahydrofolate ⇌ NADH + 5,10-Methenyltetrahydrofolate  (mitochondrial matrix)
   KEGG R01218

2. 5,10-methylenetetrahydrofolate:NADP+ oxidoreductase [mitochondria], EC 1.5.1.15
   NADP+ + 5,10-Methylenetetrahydrofolate ⇌ NADPH + 5,10-Methenyltetrahydrofolate  (mitochondrial matrix)
   KEGG R01218

3. 5,10-Methenyltetrahydrofolate 5-hydrolase (decyclizing) [mitochondria], EC 3.5.4.9
   H2O + 5,10-Methenyltetrahydrofolate ⇌ H+ + 10-Formyltetrahydrofolate  (mitochondrial matrix)
   KEGG R01655

4. dihydrofolate:NADP+ oxidoreductase [cytosol], EC 1.5.1.3
   NADPH + H+ + Folate → NADP+ + 7,8-Dihydrofolate  (cytoplasm)
   KEGG R02236

5. 5-Formiminotetrahydrofolate:L-glutamate N-formiminotransferase [cytosol], EC 2.1.2.5
   L-Glutamate + 5forthf c ⇌ 5,6,7,8-Tetrahydrofolate + N-Formimidoyl-L-glutamate  (cytoplasm)
   KEGG R02287

6. Formate:tetrahydrofolate ligase (ADP-forming) [cytosol], EC 6.3.4.3
   ATP + Formate + 5,6,7,8-Tetrahydrofolate → ADP + Phosphate + 10-Formyltetrahydrofolate  (cytoplasm)
   KEGG R00943

7. 5,10-Methenyltetrahydrofolate 5-hydrolase (decyclizing) [cytosol], EC 3.5.4.9
   H2O + 5,10-Methenyltetrahydrofolate ⇌ H+ + 10-Formyltetrahydrofolate  (cytoplasm)
   KEGG R01655

8. 5-Formiminotetrahydrofolate ammonia-lyase (cyclizing) [cytosol], EC 4.3.1.4
   H+ + 5forthf c ⇌ Ammonia + 5,10-Methenyltetrahydrofolate  (cytoplasm)
   KEGG R02302

9. 5,10-methylenetetrahydrofolate:NADP+ oxidoreductase [cytosol], EC 1.5.1.5
   NADP+ + 5,10-Methylenetetrahydrofolate ⇌ NADPH + 5,10-Methenyltetrahydrofolate  (cytoplasm)
   KEGG R01220

10. 5,10-methylenetetrahydrofolate:NAD+ oxidoreductase [cytosol], EC 1.5.1.5
   NAD+ + 5,10-Methylenetetrahydrofolate ⇌ NADH + 5,10-Methenyltetrahydrofolate  (cytoplasm)
   KEGG R01220

11. Tetrahydrofolyl-[Glu](n):L-glutamate gamma-ligase (ADP-forming) [mitochondria], EC 6.3.2.17
   ATP + L-Glutamate → ADP + Phosphate  (mitochondrial matrix)
   KEGG R04241

12. 2-Oxobutanoate dehydrogenase [cytosol], EC 4.3.1.4
   H+ + 5forthf c → Ammonia + 5,10-Methenyltetrahydrofolate  (cytoplasm)

13. 5-methyltetrahydrofolate:NADP+ oxidoreductase [cytosol], EC 1.5.1.20
   NADPH + H+ + 5,10-Methylenetetrahydrofolate → NADP+ + 5-Methyltetrahydrofolate  (cytoplasm)
   KEGG R01224

14. 5-methyltetrahydrofolate:NAD+ oxidoreductase [cytosol], EC 1.5.1.20
   NAD+ + 5-Methyltetrahydrofolate ⇌ NADH + H+ + 5,10-Methylenetetrahydrofolate  (cytoplasm)
   KEGG R07168